Chloroalkane and chloroalkene degradation in Paenibacillus polymyxa (strain E681)
Subsystem of Path2Models BMID000000141863, a genome-scale metabolic model of Paenibacillus polymyxa (strain E681). It holds 4 reactions and 5 genes.
The model assigns no subsystems; reactions are grouped by the KEGG pathway of their KEGG reaction, so a group may be only a fragment of its pathway. Arrows are two-way because the pipeline did not curate directions.

1. R05351 (MNXR16035_i), EC 1.1.1.-
   H(+) + NADH(2-) + acetyl-CoA(4-) <-> CoA + oxirane + NAD(+)  (intracellular)
   Genes: PPE_03553

2. trans-3-Chloro-2-propene-1-ol:NAD+ oxidoreductase (MNXR15972_i), EC 1.1.1.1
   H(+) + NADH(2-) + trans-3-Chloroallyl aldehyde <-> 3-chloroprop-2-en-1-ol + NAD(+)  (intracellular)
   Genes: PPE_00278 or PPE_02400 or PPE_02875

3. cis-3-chloro-2-propene-1-ol:NAD+ oxidoreductase (MNXR15973_i), EC 1.1.1.1
   H(+) + NADH(2-) + cis-3-Chloroallyl aldehyde <-> cis-3-chloroprop-2-en-1-ol + NAD(+)  (intracellular)
   Genes: PPE_00278 or PPE_02400 or PPE_02875

4. Chloroacetic acid halidohydrolase (MNXR9912_i), EC 3.8.1.10, 3.8.1.2, 3.8.1.3, 3.8.1.9
   H(+) + glycolate + Cl(-) <-> chloroacetate + H2O  (intracellular)
   Genes: PPE_02327

Genes: PPE_03553, PPE_00278, PPE_02400, PPE_02875, PPE_02327